Aminosugar metabolism in Pseudomonas stutzeri ATCC 14405 CCUG 16156
Subsystem of AGORA2 Pseudomonas stutzeri ATCC 14405 CCUG 16156, a genome-scale metabolic model of Pseudomonas stutzeri ATCC 14405 CCUG 16156, version 2.01. It holds 7 reactions and 10 genes.
Reactions are grouped by the subsystem they have in other AGORA2 strains.

- D-Fructose 6-phosphate + L-glutamine -> D-Glucosamine 6-phosphate + L-glutamate in the cytoplasm. Glutamine-Fructose-6-Phosphate Transaminase (EC 2.6.1.16), encoded by 32042.3.3381.peg.
- UDP-N-acetyl-D-mannosamine + Undecaprenyl diphospho N-acetyl-glucosamine <-> N-Acetyl-beta-D-mannosaminyl-1,4-N-acetyl-D- glucosaminyldiphosphoundecaprenol + proton + UDP in the cytoplasm. beta-1,4-N-acetylmannosaminyltransferase (EC 2.4.1.187), encoded by PSTZOBELL_RS02640.
- N-Acetyl-D-glucosamine 1-phosphate + proton + UTP -> Diphosphate + UDP-N-acetyl-alpha-D-glucosamine(2-) in the cytoplasm. UDP-N-Acetylglucosamine Diphosphorylase (EC 2.7.7.23), encoded by 32042.3.3383_5_4.peg.
- UDP-N-acetyl-alpha-D-glucosamine(2-) <-> UDP-N-acetyl-D-galactosamine(2-) in the cytoplasm. UDP-N-Acetylglucosamine 4-Epimerase (EC 5.1.3.7), encoded by PSTZOBELL_RS15335 or PSTZOBELL_RS02585 or PSTZOBELL_RS06125 or PSTZOBELL_RS08950.
- (R)-3-Hydroxytetradecanoyl-[acyl-carrier protein] + UDP-N-acetyl-alpha-D-glucosamine(2-) <-> acyl carrier protein + UDP-3-O-(3-hydroxytetradecanoyl)-N-acetylglucosamine in the cytoplasm. UDP-N-acetylglucosamine acyltransferase (EC 2.3.1.129), encoded by PSTZOBELL_RS20220.
- Phosphoenolpyruvate + UDP-N-acetyl-alpha-D-glucosamine(2-) <-> hydrogenphosphate + UDP-N-acetyl-3-O-(1-carboxyvinyl)-D-glucosamine in the cytoplasm. UDP-N-acetylglucosamine 1-carboxyvinyltransferase (EC 2.5.1.7), encoded by PSTZOBELL_RS04525.
- UDP-D-galactose(2-) -> UDP-D-galacto-1,4-furanose in the cytoplasm. UDPgalactopyranose mutase (EC 5.4.99.9), encoded by PSTZOBELL_RS15345.